isoprene biosynthesis II (engineered) in an organism or community that the file does not name
Subsystem of L_lactis_310 (DriesClose/Validation-PaRMMoSaHN), a genome-scale metabolic model of an organism or community that the file does not name. It holds 11 reactions and 7 genes.

- 2 Acetyl-CoA ⇌ CoA + Acetoacetyl-CoA in the cytosol. Acetyl-CoA:acetyl-CoA C-acetyltransferase (EC 2.3.1.16, 2.3.1.9), encoded by MAHDIM_08525 or MAHDIM_10125.
- H2O + Acetyl-CoA + Acetoacetyl-CoA → H+ + CoA + HMG-CoA in the cytosol. acetyl-CoA:acetoacetyl-CoA C-acetyltransferase (thioester-hydrolysing, carboxymethyl-forming) (EC 2.3.3.10, 4.1.3.5), encoded by MAHDIM_08530.
- 2 H+ + 2 NADPH + HMG-CoA → 2 NADP + CoA + Mevalonic acid in the cytosol. (R)-Mevalonate:NADP+ oxidoreductase (CoA acylating) (EC 1.1.1.34), encoded by MAHDIM_08520.
- ATP + Mevalonic acid → H+ + ADP + 5-phosphomevalonate in the cytosol. ATP:(R)-mevalonate 5-phosphotransferase (EC 2.7.1.36), encoded by MAHDIM_02650.
- H+ + ATP + 5-phosphomevalonate ⇌ ADP + 5-diphosphomevalonate in the cytosol. ATP:(R)-5-phosphomevalonate phosphotransferase (EC 2.7.4.2), no gene assigned.
- ATP + 5-diphosphomevalonate → Phosphate + CO2 + ADP + Isopentenyldiphosphate in the cytosol. ATP:(R)-5-diphosphomevalonate carboxy-lyase (adding ATP; isopentenyl-diphosphate-forming) (EC 4.1.1.33), encoded by MAHDIM_02655.
- Isopentenyldiphosphate ⇌ DMAPP in the cytosol. Isopentenyl-diphosphate delta3-delta2-isomerase (EC 5.3.3.2), encoded by MAHDIM_02665.
- DMAPP → PPi + H+ + Isoprene in the cytosol. dimethylallyl-diphosphate diphosphate-lyase (isoprene-forming) (EC 4.2.3.27), no gene assigned.
- DMAP ⇌ Phosphate + Isoprene in the cytosol. Isoprene synthase (EC 4.2.3.27), no gene assigned.
- Acetyl-CoA + Butyryl-CoA ⇌ CoA + 3-Oxohexanoyl-CoA in the cytosol. butanoyl-CoA:acetyl-CoA C-butanoyltransferase (EC 2.3.1.9, 2.3.1.16), encoded by MAHDIM_08525 or MAHDIM_10125.
- Isopentenyl phosphate ⇌ DMAP in the cytosol. Isopentenyl phosphate isomerase (EC 5.3.3.2), encoded by MAHDIM_02665.

Genes: MAHDIM_08525, MAHDIM_10125, MAHDIM_02655, MAHDIM_02665, MAHDIM_08530, MAHDIM_08520, MAHDIM_02650